Oxidative Phosphorylation in Bacteroides propionicifaciens DSM 19291 JCM 14649
Subsystem of EMBL GEMs Bacteroides propionicifaciens DSM 19291 JCM 14649, a genome-scale metabolic model of Bacteroides propionicifaciens DSM 19291 JCM 14649. It holds 10 reactions and 10 genes.
The model file names no subsystems; reactions are grouped by the subsystem or pathway that their identifiers have in BiGG, VMH, KEGG or MetaCyc, so a group may be only a fragment of its pathway.

reaction | equation | compartment | EC | gene rule | PMID
CA2abc: Calcium transport via ABC system | ATP [cytosol] + H2O [cytosol] + Calcium [extracellular space] -> ADP [cytosol] + Calcium [cytosol] + H+ [cytosol] + Phosphate [cytosol] | several | 3.6.3.8 | WP_018109406.1 | -
CYTBD: Cytochrome oxidase bd (ubiquinol-8: 2 protons) | 2 H+ [cytosol] + 0.5 O2 [cytosol] + Ubiquinol-8 [cytosol] -> H2O [cytosol] + Ubiquinone-8 [cytosol] + 2 H+ [extracellular space] | several | - | WP_018109679.1 and WP_018109680.1 | -
CYTBDpp: Cytochrome oxidase bd (ubiquinol-8: 2 protons) (periplasm) | 2 H+ [cytosol] + 0.5 O2 [cytosol] + Ubiquinol-8 [cytosol] -> H2O [cytosol] + Ubiquinone-8 [cytosol] + 2 H+ [periplasm] | several | - | WP_018109679.1 and WP_018109680.1 | -
NADH5: NADH dehydrogenase (ubiquinone-8 ) | H+ + NADH + Ubiquinone-8 -> NAD+ + Ubiquinol-8 | cytosol | - | WP_018108842.1 | -
NADPHQR2: NADPH Quinone Reductase (Ubiquinone-8) | H+ + NADPH + Ubiquinone-8 -> NADP+ + Ubiquinol-8 | cytosol | - | WP_018109422.1 | -
NADPHQR4: NADPH Quinone Reductase (2-Demethylmenaquinone-8) | 2-Demethylmenaquinone 8 + H+ + NADPH -> 2-Demethylmenaquinol 8 + NADP+ | cytosol | - | WP_018109422.1 | -
POX: Pyruvate oxidase | H2O + Pyruvate + Ubiquinone-8 -> Acetate + CO2 + Ubiquinol-8 | cytosol | - | WP_018108288.1 | -
TRDR: Thioredoxin reductase (NADPH) | H+ + NADPH + Oxidized thioredoxin -> NADP+ + Reduced thioredoxin | cytosol | 1.8.1.9 | WP_018108805.1 or WP_018109118.1 or WP_025069612.1 or (WP_018108805.1 and WP_018109118.1) or (WP_018109097.1 and WP_018109118.1) | -
CYTBD2pp: Cytochrome oxidase bd (menaquinol-8: 2 protons) (periplasm) | 2 H+ [cytosol] + Menaquinol 8 [cytosol] + 0.5 O2 [cytosol] -> H2O [cytosol] + Menaquinone 8 [cytosol] + 2 H+ [periplasm] | several | - | WP_018109679.1 and WP_018109680.1 | -
NADPHQR3: NADPH Quinone Reductase (Menaquinone-8) | H+ + Menaquinone 8 + NADPH -> Menaquinol 8 + NADP+ | cytosol | - | WP_018109422.1 | -